Carbon fixation pathways in prokaryotes - Bacillus thuringiensis serovar finitimus YBT-020
KEGG pathway btf00720
Organism: Bacillus thuringiensis serovar finitimus YBT-020 (Prokaryotes > Bacteria > Bacilli > Bacillus)
Projected from a reference pathway through KEGG orthologs, so not all of it need apply to this organism.
Class: Metabolism > Energy metabolism

Carbon fixation is an important pathway for autotrophs living in various environments. Plants and cyanobacteria fix CO2 as organic compounds using solar energy mainly by the reductive pentose phosphate cycle (also called Calvin cycle, Calvin-Benson cycle, or Calvin-Benson-Bassham cycle). There are, at least, five additional carbon fixation pathways known to exist in autotrophic bacteria and archaea, which differ in reducing compounds, energy source, and oxygen sensitivity of enzymes. (i) The reductive citric acid cycle (Arnon-Buchanan cycle) is found in microaerophiles and anaerobes, such as green sulfur bacteria. In one complete turn of this cycle, four molecules of CO2 are fixed by the enzymes that are sensitive to oxygen, resulting in the production of one molecule of oxaloacetate, which is itself an intermediate of the cycle. (ii) The reductive acetyl-CoA pathway (Wood-Ljungdahl pathway) is found in strictly anaerobic bacteria and archaea (Proteobacteria, Planctomycetes, Spirochaetes, and Euryarchaeota), some of which are methane-forming. A bifunctional enzyme, carbon monoxide dehydrogenase/acetyl-CoA synthase, catalyzes the reactions from CO2 to CO and from CO2 to a methyl group, and then to generate acetyl-CoA. (iii) The 3-hydroxypropionate bicycle is found in some green non-sulphur bacteria of the family Chloroflexaceae. In one complete turn of this bicycle, three molecules of bicarbonate are converted into one molecule of pyruvate. In addition, this bicycle provides the secondary benefit of useful intermediates for biosynthesis: acetyl-CoA, glyoxylate, and succinyl-CoA. (iv) The hydroxypropionate-hydroxybutyrate cycle is found in aerobic Crenarchaeota, Acidianus, Metallosphaera, and Sulfolobales. Some of the intermediates and the carboxylation reactions are the same as in the 3-hydroxypropionate bicycle. One complete turn of this cycle generates two molecules of acetyl-CoA, one of which is reutilized in the the cycle and the other is removed for cell material biosynthesis. (v) The dicarboxylate-hydroxybutyrate cycle was named after its intermediates: succinate (a kind of dicarboxylate) and hydroxybutyrate. This cycle has been found only in Ignicoccus hospitals, a strictly anaerobic hyperthermophilic archaea. Recent genome study suggests that this cycle may exist in Desulfurococcales (to which Ignicoccus belongs) and Thermoproteales (a taxon close to the origin of archaea). The first half of the cycle, from acetyl-CoA to succinate-CoA, corresponds to the reductive citric acid cycle and the latter half of the cycle, from succinate-CoA to two molecules of acetyl-CoA, corresponds to the hydroxypropionate-hydroxybutyrate cycle.

Phosphate acetyltransferase-acetate kinase pathway, acetyl-CoA => acetate (module M00579, complete in this genome):
Step 1: Acetyl-CoA <=> Acetyl phosphate. Acetyl-CoA + Orthophosphate <=> CoA + Acetyl phosphate (R00230, EC 2.3.1.8). Catalysed by phosphate acetyltransferase: eutD (YBT020_26865).
Step 2: Acetyl phosphate <=> Acetate. ATP + Acetate <=> ADP + Acetyl phosphate (R00315, EC 2.7.2.1). Catalysed by acetate kinase: YBT020_22815.

Reductive citrate cycle (Arnon-Buchanan cycle) (module M00173, partly present):
Step 1: Acetyl-CoA => Pyruvate. 2 Reduced ferredoxin + Acetyl-CoA + CO2 + 2 H+ <=> 2 Oxidized ferredoxin + Pyruvate + CoA (R01196, EC 1.2.7.11). Catalysed by 2-oxoglutarate/2-oxoacid ferredoxin oxidoreductase subunit alpha: YBT020_18500; 2-oxoglutarate/2-oxoacid ferredoxin oxidoreductase subunit beta: YBT020_18495.
Step 2: Pyruvate => Phosphoenolpyruvate. Reaction R00199 or R00206. No gene is listed for this step.
Step 3: Phosphoenolpyruvate => Oxaloacetate. Reaction R00345. No gene is listed for this step.
Alternative to steps 2-3: Pyruvate => Oxaloacetate. ATP + Pyruvate + HCO3- <=> ADP + Orthophosphate + Oxaloacetate (R00344, EC 6.4.1.1). Catalysed by pyruvate carboxylase: YBT020_19395.
Step 4: Oxaloacetate => (S)-Malate. (S)-Malate + NAD+ <=> Oxaloacetate + NADH + H+ (R00342, EC 1.1.1.37). Catalysed by malate dehydrogenase: YBT020_22580.
Step 5: (S)-Malate <=> Fumarate. (S)-Malate <=> Fumarate + H2O (R01082, EC 4.2.1.2). Catalysed by fumarate hydratase, class I: YBT020_02670; fumarate hydratase, class II: fumC (YBT020_09240).
Step 6: Fumarate <=> Succinate. Quinone + Succinate <=> Hydroquinone + Fumarate (R02164, EC 1.3.5.1). Catalysed by succinate dehydrogenase flavoprotein subunit: sdhA (YBT020_22205); succinate dehydrogenase iron-sulfur subunit: sdhB (YBT020_22200); succinate dehydrogenase cytochrome b subunit: YBT020_22210.
Step 7: Succinate => Succinyl-CoA. ATP + Succinate + CoA <=> ADP + Orthophosphate + Succinyl-CoA (R00405, EC 6.2.1.5). Catalysed by succinyl-CoA synthetase alpha subunit: YBT020_18820; succinyl-CoA synthetase beta subunit: sucC (YBT020_18825).
Step 8: Succinyl-CoA => 2-Oxoglutarate. 2 Reduced ferredoxin + Succinyl-CoA + CO2 + 2 H+ <=> 2 Oxidized ferredoxin + 2-Oxoglutarate + CoA (R01197, EC 1.2.7.11, 1.2.7.3). Catalysed by 2-oxoglutarate/2-oxoacid ferredoxin oxidoreductase subunit alpha: YBT020_18500; 2-oxoglutarate/2-oxoacid ferredoxin oxidoreductase subunit beta: YBT020_18495.
Step 9: 2-Oxoglutarate => Isocitrate. Isocitrate + NADP+ <=> 2-Oxoglutarate + CO2 + NADPH + H+ (R00267, EC 1.1.1.42). Catalysed by isocitrate dehydrogenase: YBT020_22585.
Step 10: Isocitrate => cis-Aconitate. Isocitrate <=> cis-Aconitate + H2O (R01900, EC 4.2.1.3). Catalysed by aconitate hydratase A / 2-methylisocitrate dehydratase: YBT020_17720.
Step 11: cis-Aconitate => Citrate. Citrate <=> cis-Aconitate + H2O (R01325, EC 4.2.1.3). Catalysed by aconitate hydratase A / 2-methylisocitrate dehydratase: YBT020_17720.
Step 12: Citrate => (3S)-Citryl-CoA. Reaction R01322. No gene is listed for this step.
Step 13: (3S)-Citryl-CoA => Oxaloacetate + Acetyl-CoA. Reaction R00354. No gene is listed for this step.

Further reactions:
Acetyl-CoA => Malonyl-CoA. ATP + Acetyl-CoA + HCO3- <=> ADP + Orthophosphate + Malonyl-CoA (R00742, EC 6.4.1.2). Catalysed by acetyl-CoA carboxylase, biotin carboxylase subunit: YBT020_12695, YBT020_20650; acetyl-CoA carboxylase carboxyl transferase subunit alpha: YBT020_22620; acetyl-CoA carboxylase carboxyl transferase subunit beta: YBT020_22625; acetyl-CoA carboxylase biotin carboxyl carrier protein: YBT020_12700, YBT020_20655.
(S)-Methylmalonyl-CoA => (R)-Methylmalonyl-CoA. (R)-Methylmalonyl-CoA <=> (S)-Methylmalonyl-CoA (R02765, EC 5.1.99.1). Catalysed by methylmalonyl-CoA/ethylmalonyl-CoA epimerase: YBT020_09930, YBT020_25650.
Acetoacetyl-CoA => Acetyl-CoA. 2 Acetyl-CoA <=> CoA + Acetoacetyl-CoA (R00238, EC 2.3.1.9). Catalysed by acetyl-CoA C-acetyltransferase: YBT020_17775, YBT020_19800, YBT020_26660.
Formate + Tetrahydrofolate => 10-Formyltetrahydrofolate. Tetrahydrofolate + Formate + ATP <=> ADP + Orthophosphate + 10-Formyltetrahydrofolate (R00943, EC 6.3.4.3). Catalysed by formate--tetrahydrofolate ligase: YBT020_10895.
10-Formyltetrahydrofolate => 5,10-Methenyltetrahydrofolate. 5,10-Methenyltetrahydrofolate + H2O <=> 10-Formyltetrahydrofolate + H+ (R01655, EC 3.5.4.9). Catalysed by methylenetetrahydrofolate dehydrogenase (NADP+) / methenyltetrahydrofolate cyclohydrolase: YBT020_20635.
5,10-Methenyltetrahydrofolate => 5,10-Methylenetetrahydrofolate. 5,10-Methylenetetrahydrofolate + NADP+ <=> 5,10-Methenyltetrahydrofolate + NADPH (R01220, EC 1.5.1.5). Catalysed by methylenetetrahydrofolate dehydrogenase (NADP+) / methenyltetrahydrofolate cyclohydrolase: YBT020_20635.
Acetate => Acetyl-CoA. ATP + Acetate + CoA <=> AMP + Diphosphate + Acetyl-CoA (R00235, EC 6.2.1.1). Catalysed by acetyl-CoA synthetase: YBT020_12720, YBT020_22855, YBT020_22950.

Modules complete in this genome:
Phosphate acetyltransferase-acetate kinase pathway, acetyl-CoA => acetate (M00579)
